De Novo Triacylglycerol Biosynthesis TG(14:0/20:3(8Z,11Z,14Z)/22:6(4Z,7Z,10Z,13Z,16Z,19Z)) (SMP0032496, PW033396)

Organism: Homo sapiens
Category: Metabolic

Description:
A triglyceride (TG, triacylglycerol, TAG, or triacylglyceride) is an ester derived from glycerol and three fatty acids. Triglycerides are the main constituents of body fat in humans and other animals, as well as vegetable fat. They are also present in the blood to enable the bidirectional transference of adipose fat and blood glucose from the liver, and are a major component of human skin oils. (Wikipedia) De novo biosynthesis of triglycerides is also known as the phosphatidic acid pathway, and it is mainly associated with the liver and adipose tissue. All membrane-localized enzymes are coloured dark green in the image. First, dihydroxyacetone phosphate (or glycerone phosphate) from glycolysis is used by the cytosolic enzyme glycerol-3-phosphate dehydrogenase [NAD(+)] to synthesize sn-glycerol 3-phosphate. Second, the mitochondrial outer membrane enzyme glycerol-3-phosphate acyltransferase esterifies an acyl-group to the sn-1 position of sn-glycerol 3-phosphate to form 1-acyl-sn-glycerol 3-phosphate (lysophosphatidic acid or LPA). The next three steps are localized to the endoplasmic reticulum membrane. The enzyme 1-acyl-sn-glycerol-3-phosphate acyltransferase converts LPA into phosphatidic acid (1,2-diacyl-sn-glycerol 3-phosphate) by esterifying an acyl-group to the sn-2 position of the glycerol backbone. Next, magnesium-dependent phosphatidate phosphatase catalyzes the conversion of phosphatidic acid into diacylglycerol. Last, the enzyme diacylglycerol O-acyltransferase synthesizes triacylglycerol from diacylglycerol and a fatty acyl-CoA.

Reactions and transport:
1. NADH + Dihydroxyacetone phosphate + Hydrogen Ion => NAD + Glycerol 3-phosphate; catalyst: Glycerol-3-phosphate dehydrogenase [NAD(+)], cytoplasmic (GPD1)
2. Tetradecanoyl-CoA + Glycerol 3-phosphate => Coenzyme A + LPA(14:0/0:0); catalyst: Glycerol-3-phosphate acyltransferase 1, mitochondrial (GPAM)
3. Dihomo-gamma-Linolenoyl-CoA + LPA(14:0/0:0) => Coenzyme A + PA(14:0/20:3(8Z,11Z,14Z)); catalyst: 1-acyl-sn-glycerol-3-phosphate acyltransferase alpha (AGPAT1)
4. Water + PA(14:0/20:3(8Z,11Z,14Z)) => DG(14:0/20:3(8Z,11Z,14Z)/0:0) + Phosphate; catalyst: Phosphatidate phosphatase LPIN1 (LPIN1)
5. Docosahexaenoyl-CoA + DG(14:0/20:3(8Z,11Z,14Z)/0:0) => Coenzyme A + TG(14:0/20:3(8Z,11Z,14Z)/22:6(4Z,7Z,10Z,13Z,16Z,19Z)); catalyst: Diacylglycerol O-acyltransferase 1 (DGAT1)

Linked pathways:
Glycolysis via Dihydroxyacetone phosphate

Proteins:
Glycerol-3-phosphate acyltransferase 1, mitochondrial (GPAM, Q9HCL2); Glycerol-3-phosphate dehydrogenase [NAD(+)], cytoplasmic (GPD1, P21695); 1-acyl-sn-glycerol-3-phosphate acyltransferase alpha (AGPAT1, Q99943); Diacylglycerol O-acyltransferase 1 (DGAT1, O75907); Phosphatidate phosphatase LPIN1 (LPIN1, Q14693)

Metabolites:
Coenzyme A; DG(14:0/20:3(8Z,11Z,14Z)/0:0); Dihomo-gamma-Linolenoyl-CoA; Dihydroxyacetone phosphate; Docosahexaenoyl-CoA; Glycerol 3-phosphate; Hydrogen Ion; LPA(14:0/0:0); NAD; NADH; PA(14:0/20:3(8Z,11Z,14Z)); Phosphate; TG(14:0/20:3(8Z,11Z,14Z)/22:6(4Z,7Z,10Z,13Z,16Z,19Z)); Tetradecanoyl-CoA; Water

References:
PMID 18238778, PMID 21873652, PMID 16214399, PMID 8944226, PMID 24549054, PMID 7772607, PMID 14702039, PMID 17974005